glucosinolate biosynthesis from homomethionine in an organism or community that the file does not name
Subsystem of Mada106 (Talon-Jost/SynCom), a genome-scale metabolic model of an organism or community that the file does not name. It holds 7 reactions and 4 genes.

1. L-Cysteine hydrogen-sulfide-lyase (deaminating; pyruvate-forming) (rxn00566_c0), EC 4.4.1.1, 4.2.1.15
   H2O + L-Cysteine -> H+ + Pyruvate + NH3 + H2S  (cytosol)
   Genes: gnl_DSMZ_unitig_0_quiver_consensus_1153011_1154315 or gnl_DSMZ_unitig_0_quiver_consensus_1877737_1876727 or gnl_DSMZ_unitig_0_quiver_consensus_2509802_2508678 or gnl_DSMZ_unitig_0_quiver_consensus_958988_957942

2. L-Cystine L-Cysteine-lyase (deaminating) (rxn01735_c0), EC 4.4.1.1, 4.2.1.15
   H2O + L-Cystine <-> Pyruvate + NH3 + Thiocysteine  (cytosol)
   Genes: gnl_DSMZ_unitig_0_quiver_consensus_1153011_1154315 or gnl_DSMZ_unitig_0_quiver_consensus_1877737_1876727 or gnl_DSMZ_unitig_0_quiver_consensus_2509802_2508678 or gnl_DSMZ_unitig_0_quiver_consensus_958988_957942

3. Cystathionine L-homocysteine-lyase (deaminating) (rxn00950_c0), EC 4.4.1.13, 4.4.1.6, 4.4.1.8
   H2O + Cystathionine -> Pyruvate + NH3 + Homocysteine  (cytosol)
   Genes: gnl_DSMZ_unitig_0_quiver_consensus_1153011_1154315 or gnl_DSMZ_unitig_0_quiver_consensus_1877737_1876727 or gnl_DSMZ_unitig_0_quiver_consensus_2509802_2508678 or gnl_DSMZ_unitig_0_quiver_consensus_958988_957942

4. Selenocystathionine L-homocysteine-lyase (deaminating) (rxn03379_c0), EC 4.4.1.13, 4.4.1.6, 4.4.1.8
   H2O + Selenocystathionine -> Pyruvate + NH3 + Selenohomocysteine  (cytosol)
   Genes: gnl_DSMZ_unitig_0_quiver_consensus_1153011_1154315 or gnl_DSMZ_unitig_0_quiver_consensus_1877737_1876727 or gnl_DSMZ_unitig_0_quiver_consensus_2509802_2508678 or gnl_DSMZ_unitig_0_quiver_consensus_958988_957942

5. S-Alkyl-L-cysteine alkylthiol-lyase (deaminating) (rxn06282_c0), EC 4.4.1.13, 4.4.1.6, 4.4.1.8
   H2O + H+ + S-Alkyl-L-cysteine -> Pyruvate + NH3 + Alkyl thiol  (cytosol)
   Genes: gnl_DSMZ_unitig_0_quiver_consensus_1153011_1154315 or gnl_DSMZ_unitig_0_quiver_consensus_1877737_1876727 or gnl_DSMZ_unitig_0_quiver_consensus_2509802_2508678 or gnl_DSMZ_unitig_0_quiver_consensus_958988_957942

6. RS-CH2-CH(NH3+)COO- thiol-lyase (deaminating) (rxn06404_c0), EC 4.4.1.13, 4.4.1.6, 4.4.1.8
   H2O + H+ + S-Aryl-L-cysteine -> Pyruvate + NH3 + RSH  (cytosol)
   Genes: gnl_DSMZ_unitig_0_quiver_consensus_1153011_1154315 or gnl_DSMZ_unitig_0_quiver_consensus_1877737_1876727 or gnl_DSMZ_unitig_0_quiver_consensus_2509802_2508678 or gnl_DSMZ_unitig_0_quiver_consensus_958988_957942

7. L-cystathionine L-homocysteine-lyase (deaminating; pyruvate-forming) (rxn15166_c0), EC 4.4.1.13, 4.4.1.6, 4.4.1.8
   H2O + (2R)-2-azaniumyl-4-{[(2R)-2-azaniumyl-2-carboxylatoethyl]sulfanyl}butanoate -> Pyruvate + NH3 + Homocysteine  (cytosol)
   Genes: gnl_DSMZ_unitig_0_quiver_consensus_1153011_1154315 or gnl_DSMZ_unitig_0_quiver_consensus_1877737_1876727 or gnl_DSMZ_unitig_0_quiver_consensus_2509802_2508678 or gnl_DSMZ_unitig_0_quiver_consensus_958988_957942

Genes: gnl_DSMZ_unitig_0_quiver_consensus_1153011_1154315, gnl_DSMZ_unitig_0_quiver_consensus_1877737_1876727, gnl_DSMZ_unitig_0_quiver_consensus_2509802_2508678, gnl_DSMZ_unitig_0_quiver_consensus_958988_957942